Cardiolipin Biosynthesis CL(16:0/18:1(9Z)/18:1(9Z)/14:0) (SMP0637089)

Organism: Rattus norvegicus
Category: Metabolite Pathway / Metabolic
Propagated by homology from SMP0206215

Summary:
Cardiolipin (CL) is an important component of the inner mitochondrial membrane where it constitutes about 20% of the total lipid composition. It is essential for the optimal function of numerous enzymes that are involved in mitochondrial energy metabolism (Wikipedia). Cardiolipin biosynthesis occurs mainly in the mitochondria, but there also exists an alternative synthesis route for CDP-diacylglycerol that takes place in the endoplasmic reticulum. This second route may supplement this pathway. All membrane-localized enzymes are coloured dark green in the image. First, dihydroxyacetone phosphate (or glycerone phosphate) from glycolysis is used by the cytosolic enzyme glycerol-3-phosphate dehydrogenase [NAD(+)] to synthesize sn-glycerol 3-phosphate. Second, the mitochondrial outer membrane enzyme glycerol-3-phosphate acyltransferase esterifies an acyl-group to the sn-1 position of sn-glycerol 3-phosphate to form 1-acyl-sn-glycerol 3-phosphate (lysophosphatidic acid or LPA). Third, the enzyme 1-acyl-sn-glycerol-3-phosphate acyltransferase converts LPA into phosphatidic acid (PA or 1,2-diacyl-sn-glycerol 3-phosphate) by esterifying an acyl-group to the sn-2 position of the glycerol backbone. PA is then transferred to the inner mitochondrial membrane to continue cardiolipin synthesis. Fourth, magnesium-dependent phosphatidate cytidylyltransferase catalyzes the conversion of PA into CDP-diacylglycerol. Fifth, CDP-diacylglycerol--glycerol-3-phosphate 3-phosphatidyltransferase synthesizes phosphatidylglycerophosphate (PGP). Sixth, phosphatidylglycerophosphatase and protein-tyrosine phosphatase dephosphorylates PGP to form phosphatidylglycerol (PG). Last, cardiolipin synthase catalyzes the synthesis of cardiolipin by transferring a phosphatidyl group from a second CDP-diacylglycerol to PG. It requires a divalent metal cation cofactor.

References:
PMID 15057822, PMID 22673903, PMID 15489334, PMID 15632090